Path2Models BMID000000140343: Biosynthesis of siderophore group nonribosomal peptides
Organism: Haemophilus influenzae (strain PittGG)
1 reaction and 2 genes.
The model assigns no subsystems; reactions are grouped by the KEGG pathway of their KEGG reaction, so a group may be only a fragment of its pathway. Arrows are two-way because the pipeline did not curate directions.

reaction | equation | compartment | EC | gene rule | PMID
MNXR3070_i: chorismate hydroxymutase | chorismate(2-) <-> isochorismate(2-) | intracellular | 5.4.4.2, 5.4.99.6 | CGSHiGG_04215 or MetaCyc_GJA4_730_MONOMER | -

Genes: CGSHiGG_04215, MetaCyc_GJA4_730_MONOMER